AGORA2 Klebsiella pneumoniae G5 2: Tryptophan metabolism
Organism: Klebsiella pneumoniae G5 2
16 reactions and 28 genes.
Reactions are grouped by the subsystem they have in other AGORA2 strains.

1. 5-Hydroxy-L-Tryptophan Decarboxy-Lyase, EC 4.1.1.28
   5-hydroxy-L-tryptophan + H+ → CO2 + Serotonin  (cytoplasm)
   Genes: K689_RS0112620 or WP_004181636.1

2. 5-Hydroxykynurenamine Decarboxy-Lyase, EC 4.1.1.28
   5-hydroxykynurenine + H+ → 5-Hydroxykynurenamine + CO2  (cytoplasm)
   Genes: K689_RS0112620 or WP_004181636.1

3. Acetyl Coenzyme A C-Acetyltransferase, EC 2.3.1.9
   2 Acetyl-CoA ⇌ Acetoacetyl-CoA + CoA  (cytoplasm)
   Genes: WP_004150456.1 or WP_004148393.1 or K689_RS0105890 or K689_RS0126145 or K689_RS0118845 or K689_RS0105180 or WP_004179693.1 or K689_RS0118845 or K689_RS0126145 or WP_014907683.1 or K689_RS0105180 or WP_021440278.1 or K689_RS0122750 or K689_RS0105890 or WP_002913358.1

4. anthranilate synthase, EC 4.1.3.27
   chorismate + L-glutamine → anthranilate + L-glutamate + H+ + Pyruvate  (cytoplasm)
   Genes: K689_RS0118450 and K689_RS0118445

5. anthranilate phosphoribosyltransferase, EC 2.4.2.18
   anthranilate + 5-Phospho-alpha-D-ribose 1-diphosphate → Diphosphate + N-(5-Phospho-D-ribosyl)anthranilate  (cytoplasm)
   Genes: K689_RS0118445

6. phosphoribosylanthranilate isomerase, EC 5.3.1.24
   N-(5-Phospho-D-ribosyl)anthranilate ⇌ 1-(2-Carboxyphenylamino)-1-deoxy-D-ribulose 5-phosphate  (cytoplasm)
   Genes: K689_RS0118440

7. indole-3-glycerol-phosphate synthase, EC 4.1.1.48
   1-(2-Carboxyphenylamino)-1-deoxy-D-ribulose 5-phosphate + H+ → C-(3-Indolyl)-glycerol 3-phosphate + CO2 + H2O  (cytoplasm)
   Genes: K689_RS0118440

8. tryptophan synthase (indoleglycerol phosphate), EC 4.2.1.20
   C-(3-Indolyl)-glycerol 3-phosphate + L-serine → Glyceraldehyde 3-phosphate + H2O + L-tryptophan  (cytoplasm)
   Genes: (K689_RS0118435 and K689_RS0118430) or K689_RS0101520

9. (1S,2R)-1-C-(indol-3-yl)glycerol 3-phosphate, EC 4.2.1.20
   C-(3-Indolyl)-glycerol 3-phosphate ⇌ Glyceraldehyde 3-phosphate + Indole  (cytoplasm)
   Genes: (K689_RS0118430 and K689_RS0118435) or K689_RS0101520

10. tryptophan synthase (indole), EC 4.2.1.122, 4.2.1.20
   Indole + L-serine → H2O + L-tryptophan  (cytoplasm)
   Genes: (K689_RS0118430 and K689_RS0118435) or K689_RS0101520

11. L-Tryptophan Decarboxy-Lyase, EC 4.1.1.28
   H+ + L-tryptophan → CO2 + Tryptamine  (cytoplasm)
   Genes: WP_004181636.1 or K689_RS0112620

12. anthranilate synthase 2, EC 4.1.3.27
   chorismate + Ammonium → anthranilate + H2O + H+ + Pyruvate  (cytoplasm)
   Genes: K689_RS0118450 and K689_RS0118445

13. 5-(2-Formylethyl)-4,6-dihydroxypicolinate: NADP+ Oxidoreductase
   5-(beta-Formylethyl)-4,6-dihydroxypicolinate + H2O + NADP+ ⇌ 5-(beta-Carboxyethyl)-4,6-dihydroxypicolinate + 2 H+ + NADPH  (cytoplasm)
   Genes: K689_RS0105500 or WP_002920570.1 or WP_002913227.1 or WP_004199947.1 or K689_RS0115545

14. 5-(2-Formylethyl)-4,6-dihydroxypicolinate: NAD+ Oxidoreductase
   5-(beta-Formylethyl)-4,6-dihydroxypicolinate + H2O + NAD+ ⇌ 5-(beta-Carboxyethyl)-4,6-dihydroxypicolinate + 2 H+ + NADH  (cytoplasm)
   Genes: WP_002913227.1 or WP_004199947.1 or WP_002920570.1 or K689_RS0105500 or K689_RS0115545

15. Catalase, EC 1.11.1.6
   2 3-hydroxyanthranilate + 4 O2 → Cinnavalininate + 2 Hydrogen peroxide + 4 H+ + 2 superoxide  (cytoplasm)
   Genes: K689_RS0102990 or K689_RS0118315

16. Picolinic Acid Decarboxylase, EC 4.1.1.45
   cis,cis-2-amino-3-(3-oxoprop-1-enyl)but-2-enedioate + H+ → 2-aminomuconate 6-semialdehyde(1-) + CO2  (cytoplasm)
   Genes: WP_002920331.1 or WP_050571649.1